GCA_000011065.1 (dienerlab/2026_strain_course): L-histidine biosynthesis
Organism: an organism or community that the file does not name
11 reactions and 10 genes.

- ATP + PRPP => H+ + PPi + Phosphoribosyl-ATP in the cytosol. 1-(5-phospho-D-ribosyl)-ATP:diphosphate phospho-alpha-D-ribosyl-transferase (EC 2.4.2.17), encoded by AE015928_1_207 or AE015928_1_209. KEGG R01071; MetaNetX MNXR96132.
- H2O + Phosphoribosyl-ATP => 2 H+ + PPi + Phosphoribosyl-AMP in the cytosol. Phosphoribosyl-ATP pyrophosphohydrolase (EC 3.6.1.31), encoded by AE015928_1_1413. KEGG R04035; MetaNetX MNXR103155.
- H2O + Phosphoribosyl-AMP <=> phosphoribosylformiminoaicar-phosphate in the cytosol. 1-(5-phospho-D-ribosyl)-AMP 1,6-hydrolase (EC 3.5.4.19), encoded by AE015928_1_1413. KEGG R04037; MetaNetX MNXR103154.
- H+ + phosphoribosylformiminoaicar-phosphate <=> phosphoribulosylformimino-AICAR-phosphate in the cytosol. N-(5'-Phospho-D-ribosylformimino)-5-amino-1- (5''-phospho-D-ribosyl)-4-imidazolecarboxamide ketol-isomerase (EC 5.3.1.16), encoded by AE015928_1_1415. KEGG R04640; MetaNetX MNXR103169.
- 2 H+ + L-Glutamate + D-erythro-imidazol-glycerol-phosphate + AICAR <=> L-Glutamine + phosphoribulosylformimino-AICAR-phosphate in the cytosol. Imidazole-glycerol-3-phosphate synthase (EC 4.3.2.10), encoded by AE015928_1_1414 and AE015928_1_1416. KEGG R04558; MetaNetX MNXR100811.
- H2O + L-histidinol-phosphate => Phosphate + L-Histidinol in the cytosol. L-Histidinol-phosphate phosphohydrolase (EC 3.1.3.15), encoded by AE015928_1_1516 or AE015928_1_210 or AE015928_1_4369. KEGG R03013; MetaNetX MNXR100642.
- H2O + 2 NAD + L-Histidinol => 3 H+ + 2 NADH + L-Histidine in the cytosol. L-Histidinol:NAD+ oxidoreductase (EC 1.1.1.23), encoded by AE015928_1_208. KEGG R01158; MetaNetX MNXR100587.
- NAD + L-Histidinol <=> H+ + NADH + L-Histidinal in the cytosol. L-Histidinol:NAD+ oxidoreductase (EC 1.1.1.23), encoded by AE015928_1_208. KEGG R03012; MetaNetX MNXR107887.
- H2O + NAD + L-Histidinal => 2 H+ + NADH + L-Histidine in the cytosol. L-Histidinal:NAD+ oxidoreductase (EC 1.1.1.23), encoded by AE015928_1_208. KEGG R01163; MetaNetX MNXR106847.
- 2-Oxoglutarate + L-histidinol-phosphate <=> L-Glutamate + imidazole acetol-phosphate in the cytosol. 5-Amino-2-oxopentanoate:2-oxoglutarate aminotransferase (EC 2.6.1.9), encoded by AE015928_1_209. KEGG R03243; MetaNetX MNXR95852.
- D-erythro-imidazol-glycerol-phosphate => H2O + imidazole acetol-phosphate in the cytosol. D-erythro-1-(Imidazol-4-yl)glycerol 3-phosphate hydro-lyase (EC 4.2.1.19), encoded by AE015928_1_210. KEGG R03457; MetaNetX MNXR100813.

Genes: AE015928_1_207, AE015928_1_209, AE015928_1_208, AE015928_1_1516, AE015928_1_210, AE015928_1_4369, AE015928_1_1413, AE015928_1_1414, AE015928_1_1416, AE015928_1_1415